Pathway: Valine, leucine and isoleucine biosynthesis - Sphingobacterium sp. CZ-2
KEGG pathway sphz00290
Organism: Sphingobacterium sp. CZ-2 (Prokaryotes > Bacteria > Bacteroidota > Sphingobacterium)
Projected from a reference pathway through KEGG orthologs, so not all of it need apply to this organism.
Class: Metabolism > Amino acid metabolism

Valine/isoleucine biosynthesis, pyruvate => valine / 2-oxobutanoate => isoleucine (module M00019, complete in this genome)
1. Pyruvate => (S)-2-Acetolactate. (S)-2-Acetolactate + CO2 <=> 2 Pyruvate (R00226, EC 2.2.1.6). Catalysed by acetolactate synthase I/II/III large subunit: ilvB (E3D81_02175); acetolactate synthase I/III small subunit: ilvN (E3D81_02180).
2. (S)-2-Acetolactate <=> 3-Hydroxy-3-methyl-2-oxobutanoic acid (R05071, EC 1.1.1.86). Catalysed by ketol-acid reductoisomerase: ilvC (E3D81_02190).
3. 3-Hydroxy-3-methyl-2-oxobutanoic acid <=> (R)-2,3-Dihydroxy-3-methylbutanoate. (R)-2,3-Dihydroxy-3-methylbutanoate + NADP+ <=> 3-Hydroxy-3-methyl-2-oxobutanoic acid + NADPH + H+ (R04440, EC 1.1.1.86). Catalysed by ketol-acid reductoisomerase: ilvC.
Alternative to steps 2-3: (S)-2-Acetolactate => (R)-2,3-Dihydroxy-3-methylbutanoate. (R)-2,3-Dihydroxy-3-methylbutanoate + NADP+ <=> (S)-2-Acetolactate + NADPH + H+ (R04439, EC 1.1.1.86). Catalysed by ketol-acid reductoisomerase: ilvC.
4. (R)-2,3-Dihydroxy-3-methylbutanoate => 3-Methyl-2-oxobutanoic acid. (R)-2,3-Dihydroxy-3-methylbutanoate <=> 3-Methyl-2-oxobutanoic acid + H2O (R04441, EC 4.2.1.9). Catalysed by dihydroxy-acid dehydratase: ilvD (E3D81_02170).
5. 3-Methyl-2-oxobutanoic acid => L-Valine. L-Valine + 2-Oxoglutarate <=> 3-Methyl-2-oxobutanoic acid + L-Glutamate (R01214, EC 2.6.1.42). Catalysed by branched-chain amino acid aminotransferase: E3D81_02165, E3D81_03120, E3D81_08600.
6. New starting compound: 2-Oxobutanoate => (S)-2-Aceto-2-hydroxybutanoate. Pyruvate + 2-Oxobutanoate <=> (S)-2-Aceto-2-hydroxybutanoate + CO2 (R08648, EC 2.2.1.6). Catalysed by acetolactate synthase I/II/III large subunit: ilvB; acetolactate synthase I/III small subunit: ilvN.
7. (S)-2-Aceto-2-hydroxybutanoate <=> (R)-3-Hydroxy-3-methyl-2-oxopentanoate (R05069, EC 1.1.1.86). Catalysed by ketol-acid reductoisomerase: ilvC.
8. (R)-3-Hydroxy-3-methyl-2-oxopentanoate <=> (R)-2,3-Dihydroxy-3-methylpentanoate. (R)-2,3-Dihydroxy-3-methylpentanoate + NADP+ <=> (R)-3-Hydroxy-3-methyl-2-oxopentanoate + NADPH + H+ (R05068, EC 1.1.1.86). Catalysed by ketol-acid reductoisomerase: ilvC.
9. (R)-2,3-Dihydroxy-3-methylpentanoate => (S)-3-Methyl-2-oxopentanoic acid. (R)-2,3-Dihydroxy-3-methylpentanoate <=> (S)-3-Methyl-2-oxopentanoic acid + H2O (R05070, EC 4.2.1.9). Catalysed by dihydroxy-acid dehydratase: ilvD.
10. (S)-3-Methyl-2-oxopentanoic acid => L-Isoleucine. L-Isoleucine + 2-Oxoglutarate <=> (S)-3-Methyl-2-oxopentanoic acid + L-Glutamate (R02199, EC 2.6.1.42). Catalysed by branched-chain amino acid aminotransferase: E3D81_02165, E3D81_03120, E3D81_08600.

Leucine biosynthesis, 2-oxoisovalerate => 2-oxoisocaproate (module M00432, complete in this genome)
1. 3-Methyl-2-oxobutanoic acid + Acetyl-CoA => alpha-Isopropylmalate. alpha-Isopropylmalate + CoA <=> Acetyl-CoA + 3-Methyl-2-oxobutanoic acid + H2O (R01213, EC 2.3.3.13). Catalysed by 2-isopropylmalate synthase: E3D81_02215.
2. alpha-Isopropylmalate <=> (2R,3S)-3-Isopropylmalate. alpha-Isopropylmalate <=> 2-Isopropylmaleate + H2O (R03968, EC 4.2.1.33). Catalysed by 3-isopropylmalate/(R)-2-methylmalate dehydratase large subunit: leuC (E3D81_02195); 3-isopropylmalate/(R)-2-methylmalate dehydratase small subunit: leuD (E3D81_02200). Then: (2R,3S)-3-Isopropylmalate <=> 2-Isopropylmaleate + H2O (R04001, EC 4.2.1.33). Catalysed by 3-isopropylmalate/(R)-2-methylmalate dehydratase large subunit: leuC; 3-isopropylmalate/(R)-2-methylmalate dehydratase small subunit: leuD.
3. (2R,3S)-3-Isopropylmalate => 4-Methyl-2-oxopentanoate. (2R,3S)-3-Isopropylmalate + NAD+ <=> (2S)-2-Isopropyl-3-oxosuccinate + NADH + H+ (R04426, EC 1.1.1.85). Catalysed by 3-isopropylmalate dehydrogenase: leuB (E3D81_02210). Then: 4-Methyl-2-oxopentanoate + CO2 <=> (2S)-2-Isopropyl-3-oxosuccinate (R01652). Non-enzymatic.

Isoleucine biosynthesis, pyruvate => 2-oxobutanoate (module M00535, partly present)
1. Pyruvate => (R)-2-Methylmalate. Reaction R07399. No gene is listed for this step.
2. (R)-2-Methylmalate => 2-Methylmaleate. (R)-2-Methylmalate <=> 2-Methylmaleate + H2O (R03896, EC 4.2.1.35). Catalysed by 3-isopropylmalate/(R)-2-methylmalate dehydratase large subunit: leuC; 3-isopropylmalate/(R)-2-methylmalate dehydratase small subunit: leuD.
3. 2-Methylmaleate => D-erythro-3-Methylmalate. 2-Methylmaleate + H2O <=> D-erythro-3-Methylmalate (R03898, EC 4.2.1.35). Catalysed by 3-isopropylmalate/(R)-2-methylmalate dehydratase large subunit: leuC; 3-isopropylmalate/(R)-2-methylmalate dehydratase small subunit: leuD.
4. D-erythro-3-Methylmalate => 2-Oxobutanoate. 2-Oxobutanoate + CO2 + NADH + H+ <=> D-erythro-3-Methylmalate + NAD+ (R00994, EC 1.1.1.85). Catalysed by 3-isopropylmalate dehydrogenase: leuB.

Further reactions
L-Threonine => 2-Oxobutanoate. L-Threonine <=> 2-Oxobutanoate + Ammonia (R00996, EC 4.3.1.19). Catalysed by threonine dehydratase: ilvA (E3D81_02220).
3-Methyl-2-oxobutanoic acid => L-Valine. L-Valine + H2O + NAD+ <=> 3-Methyl-2-oxobutanoic acid + Ammonia + NADH + H+ (R01434, EC 1.4.1.9). Catalysed by leucine dehydrogenase: E3D81_06895.
(S)-3-Methyl-2-oxopentanoic acid => L-Isoleucine. L-Isoleucine + NAD+ + H2O <=> (S)-3-Methyl-2-oxopentanoic acid + Ammonia + NADH + H+ (R02196, EC 1.4.1.9). Catalysed by leucine dehydrogenase: E3D81_06895.
L-Leucine <=> 4-Methyl-2-oxopentanoate. L-Leucine + H2O + NAD+ <=> 4-Methyl-2-oxopentanoate + Ammonia + NADH + H+ (R01088, EC 1.4.1.9). Catalysed by leucine dehydrogenase: E3D81_06895.
L-Leucine <=> 4-Methyl-2-oxopentanoate. L-Leucine + 2-Oxoglutarate <=> 4-Methyl-2-oxopentanoate + L-Glutamate (R01090, EC 2.6.1.42). Catalysed by branched-chain amino acid aminotransferase: E3D81_02165, E3D81_03120, E3D81_08600.

Modules complete in this genome
Valine/isoleucine biosynthesis, pyruvate => valine / 2-oxobutanoate => isoleucine (M00019)
Isoleucine biosynthesis, threonine => 2-oxobutanoate => isoleucine (M00570)
Leucine biosynthesis, 2-oxoisovalerate => 2-oxoisocaproate (M00432)
